# Nucleotide metabolism - Alteromonas sp. RKMC-009
KEGG pathway alr01232
Organism: Alteromonas sp. RKMC-009 (Prokaryotes > Bacteria > other Gammaproteobacteria > Alteromonas)
Projected from a reference pathway through KEGG orthologs, so not all of it need apply to this organism.
Class: Pathway map

Deoxyribonucleotide biosynthesis, ADP/GDP/CDP/UDP => dATP/dGTP/dCTP/dUTP (module M00053, complete in this genome)
Step 1: ADP => dADP. dADP + Thioredoxin disulfide + H2O <=> Thioredoxin + ADP (R02017, EC 1.17.4.1). Catalysed by ribonucleoside-diphosphate reductase alpha chain: nrdA (DS731_11430); ribonucleoside-diphosphate reductase beta chain: nrdB (DS731_11435).
Step 2: dADP <=> dATP. ATP + dADP <=> ADP + dATP (R01137, EC 2.7.4.6). Catalysed by nucleoside-diphosphate kinase: DS731_14655.
Step 3: New starting compound: GDP => dGDP. dGDP + Thioredoxin disulfide + H2O <=> GDP + Thioredoxin (R02019, EC 1.17.4.1). Catalysed by ribonucleoside-diphosphate reductase alpha chain: nrdA; ribonucleoside-diphosphate reductase beta chain: nrdB.
Step 4: dGDP <=> dGTP. ATP + dGDP <=> ADP + dGTP (R01857, EC 2.7.4.6). Catalysed by nucleoside-diphosphate kinase: DS731_14655.
Step 5: New starting compound: CDP => dCDP. dCDP + Thioredoxin disulfide + H2O <=> Thioredoxin + CDP (R02024, EC 1.17.4.1). Catalysed by ribonucleoside-diphosphate reductase alpha chain: nrdA; ribonucleoside-diphosphate reductase beta chain: nrdB.
Step 6: dCDP <=> dCTP. ATP + dCDP <=> ADP + dCTP (R02326, EC 2.7.4.6). Catalysed by nucleoside-diphosphate kinase: DS731_14655.
Step 7: New starting compound: UDP <=> dUDP. dUDP + Thioredoxin disulfide + H2O <=> Thioredoxin + UDP (R02018, EC 1.17.4.1). Catalysed by ribonucleoside-diphosphate reductase alpha chain: nrdA; ribonucleoside-diphosphate reductase beta chain: nrdB.
Step 8: dUDP <=> dUTP. ATP + dUDP <=> ADP + dUTP (R02331, EC 2.7.4.6). Catalysed by nucleoside-diphosphate kinase: DS731_14655.

Pyrimidine deoxyribonucleotide biosynthesis, UDP => dTTP (module M00938, complete in this genome)
Step 1: UDP <=> dUDP. Reaction R02018 (nrdA, nrdB), as in step 7 of module M00053.
Step 2: dUDP <=> dUTP. Reaction R02331 (DS731_14655), as in step 8 of module M00053.
Step 3: dUTP => dUMP. dUTP + H2O <=> dUMP + Diphosphate (R02100, EC 3.6.1.23). Catalysed by dUTP diphosphatase: DS731_09995.
Step 4: dUMP => dTMP. dUMP + 5,10-Methylenetetrahydrofolate <=> Dihydrofolate + dTMP (R02101, EC 2.1.1.45). Catalysed by thymidylate synthase: DS731_03465. Alternatively: 5,10-Methylenetetrahydrofolate + dUMP + NADPH + H+ <=> Tetrahydrofolate + dTMP + NADP+ (R06613, EC 2.1.1.148). Catalysed by thymidylate synthase (FAD): DS731_09855.
Step 5: dTMP => dTDP. ATP + dTMP <=> ADP + dTDP (R02094, EC 2.7.4.9). Catalysed by dTMP kinase: DS731_11870.
Step 6: dTDP <=> dTTP. ATP + dTDP <=> ADP + dTTP (R02093, EC 2.7.4.6). Catalysed by nucleoside-diphosphate kinase: DS731_14655.

Guanine ribonucleotide biosynthesis, IMP => GDP,GTP (module M00050, complete in this genome)
Step 1: IMP => Xanthosine 5'-phosphate. IMP + NAD+ + H2O <=> Xanthosine 5'-phosphate + NADH + H+ (R01130, EC 1.1.1.205). Catalysed by IMP dehydrogenase: guaB (DS731_14590).
Step 2: Xanthosine 5'-phosphate => GMP. ATP + Xanthosine 5'-phosphate + Ammonia <=> AMP + Diphosphate + GMP (R01230, EC 6.3.5.2). Catalysed by GMP synthase (glutamine-hydrolysing): guaA (DS731_14585). Alternatively: ATP + Xanthosine 5'-phosphate + L-Glutamine + H2O <=> AMP + Diphosphate + GMP + L-Glutamate (R01231, EC 6.3.5.2). Catalysed by GMP synthase (glutamine-hydrolysing): guaA.
Step 3: GMP <=> GDP. ATP + GMP <=> ADP + GDP (R00332, EC 2.7.4.8). Catalysed by guanylate kinase: DS731_01975.
Step 4: GDP <=> GTP. ATP + GDP <=> ADP + GTP (R00330, EC 2.7.4.6). Catalysed by nucleoside-diphosphate kinase: DS731_14655.

Pyrimidine ribonucleotide biosynthesis, UMP => UDP/UTP,CDP/CTP (module M00052, complete in this genome)
Step 1: UMP <=> UDP. ATP + UMP <=> ADP + UDP (R00158, EC 2.7.4.22). Catalysed by uridylate kinase: pyrH (DS731_06120).
Step 2: UDP <=> UTP. ATP + UDP <=> ADP + UTP (R00156, EC 2.7.4.6). Catalysed by nucleoside-diphosphate kinase: DS731_14655.
Step 3: UTP => CTP. ATP + UTP + Ammonia <=> ADP + Orthophosphate + CTP (R00571, EC 6.3.4.2). Catalysed by CTP synthase: DS731_05865. Alternatively: ATP + UTP + L-Glutamine + H2O <=> ADP + Orthophosphate + CTP + L-Glutamate (R00573, EC 6.3.4.2). Catalysed by CTP synthase: DS731_05865.
Step 4: CTP <=> CDP. ATP + CDP <=> ADP + CTP (R00570, EC 2.7.4.6). Catalysed by nucleoside-diphosphate kinase: DS731_14655.

Adenine ribonucleotide degradation, AMP => Urate (module M00958, complete in this genome)
Step 1: AMP => IMP. Reaction R00181. No gene is listed for this step.
Step 2: IMP => Inosine. IMP + H2O <=> Inosine + Orthophosphate (R01126, EC 3.1.3.5, 3.1.3.-). Catalysed by 5'/3'-nucleotidase: surE (DS731_03380); GMP/IMP 5'-nucleotidase: DS731_20920.
Step 3: From the substrate of step 1: AMP => Adenosine. AMP + H2O <=> Adenosine + Orthophosphate (R00183, EC 3.1.3.5). Catalysed by 5'/3'-nucleotidase: surE.
Step 4: Adenosine => Inosine. Adenosine + H2O <=> Inosine + Ammonia (R01560, EC 3.5.4.4). Catalysed by adenosine deaminase: DS731_12425; purine-nucleoside/S-methyl-5'-thioadenosine phosphorylase / adenosine deaminase: pgeF (DS731_14055).
Step 5: Inosine <=> Hypoxanthine. Inosine + Orthophosphate <=> Hypoxanthine + alpha-D-Ribose 1-phosphate (R01863, EC 2.4.2.1). Catalysed by purine-nucleoside/S-methyl-5'-thioadenosine phosphorylase / adenosine deaminase: pgeF; purine/pyrimidine-nucleoside phosphorylase: DS731_01760.
Step 6: Hypoxanthine => Xanthine. Hypoxanthine + NAD+ + H2O <=> Xanthine + NADH + H+ (R01768, EC 1.17.1.4). Catalysed by xanthine dehydrogenase YagR molybdenum-binding subunit: DS731_19720; xanthine dehydrogenase YagS FAD-binding subunit: DS731_19715; xanthine dehydrogenase small subunit: xdhA (DS731_12475); xanthine dehydrogenase large subunit: xdhB (DS731_12480); xanthine dehydrogenase YagT iron-sulfur-binding subunit: DS731_19710.
Step 7: Xanthine => Urate. Xanthine + NAD+ + H2O <=> Urate + NADH + H+ (R02103, EC 1.17.1.4). Catalysed by xanthine dehydrogenase YagR molybdenum-binding subunit: DS731_19720; xanthine dehydrogenase YagS FAD-binding subunit: DS731_19715; xanthine dehydrogenase small subunit: xdhA; xanthine dehydrogenase large subunit: xdhB; xanthine dehydrogenase YagT iron-sulfur-binding subunit: DS731_19710.

Adenine ribonucleotide biosynthesis, IMP => ADP,ATP (module M00049, complete in this genome)
Step 1: IMP => N6-(1,2-Dicarboxyethyl)-AMP. GTP + IMP + L-Aspartate <=> GDP + Orthophosphate + N6-(1,2-Dicarboxyethyl)-AMP (R01135, EC 6.3.4.4). Catalysed by adenylosuccinate synthase: DS731_18430.
Step 2: N6-(1,2-Dicarboxyethyl)-AMP => AMP. N6-(1,2-Dicarboxyethyl)-AMP <=> Fumarate + AMP (R01083, EC 4.3.2.2). Catalysed by adenylosuccinate lyase: purB (DS731_09465).
Step 3: AMP <=> ADP. ATP + AMP <=> 2 ADP (R00127, EC 2.7.4.3). Catalysed by adenylate kinase: DS731_13940.
Step 4: ADP <=> ATP. ATP + NDP <=> ADP + Nucleoside triphosphate (R00331, EC 2.7.4.6). Catalysed by nucleoside-diphosphate kinase: DS731_14655.

Guanine ribonucleotide degradation, GMP => Urate (module M00959, complete in this genome)
Step 1: GMP => Guanosine. GMP + H2O <=> Guanosine + Orthophosphate (R01227, EC 3.1.3.5, 3.1.3.-). Catalysed by 5'/3'-nucleotidase: surE; GMP/IMP 5'-nucleotidase: DS731_20920.
Step 2: Guanosine <=> Guanine. Guanosine + Orthophosphate <=> Guanine + alpha-D-Ribose 1-phosphate (R02147, EC 2.4.2.1). Catalysed by purine-nucleoside/S-methyl-5'-thioadenosine phosphorylase / adenosine deaminase: pgeF; purine/pyrimidine-nucleoside phosphorylase: DS731_01760.
Step 3: Guanine => Xanthine. Guanine + H2O <=> Xanthine + Ammonia (R01676, EC 3.5.4.3). Catalysed by guanine deaminase: guaD (DS731_12500).
Step 4: Xanthine => Urate. Reaction R02103 (DS731_19720, DS731_19715, xdhA, xdhB, DS731_19710), as in step 7 of module M00958.

Further reactions
  AMP => Adenine. AMP + H2O <=> Adenine + D-Ribose 5-phosphate (R00182, EC 3.2.2.4). Catalysed by pyrimidine/purine-5'-nucleotide nucleosidase: DS731_06030.
  Adenine <=> AMP. AMP + Diphosphate <=> Adenine + 5-Phospho-alpha-D-ribose 1-diphosphate (R00190, EC 2.4.2.7). Catalysed by adenine phosphoribosyltransferase: DS731_13975.
  Adenine => Hypoxanthine. Adenine + H2O <=> Hypoxanthine + Ammonia (R01244, EC 3.5.4.2). Catalysed by adenine deaminase: DS731_12445, add (DS731_18595).
  dGTP => Deoxyguanosine. dGTP + H2O <=> Deoxyguanosine + Triphosphate (R01856, EC 3.1.5.1). Catalysed by dGTPase: DS731_11810.
  dGMP => Deoxyguanosine. dGMP + H2O <=> Deoxyguanosine + Orthophosphate (R01968, EC 3.1.3.5, 3.1.3.89). Catalysed by 5'/3'-nucleotidase: surE; 5'-deoxynucleotidase: DS731_08895, DS731_11805.
  dGMP <=> dGDP. ATP + dGMP <=> ADP + dGDP (R02090, EC 2.7.4.8). Catalysed by guanylate kinase: DS731_01975.
  CMP => Cytosine. CMP + H2O <=> Cytosine + D-Ribose 5-phosphate (R00510, EC 3.2.2.10). Catalysed by pyrimidine/purine-5'-nucleotide nucleosidase: DS731_06030.
  Uracil => UMP. UMP + Diphosphate <=> Uracil + 5-Phospho-alpha-D-ribose 1-diphosphate (R00966, EC 2.4.2.9). Catalysed by uracil phosphoribosyltransferase: DS731_15040.
  UMP => Uridine. UMP + H2O <=> Uridine + Orthophosphate (R00963, EC 3.1.3.5). Catalysed by 5'/3'-nucleotidase: surE.
  Uridine => UMP. ATP + Uridine <=> ADP + UMP (R00964, EC 2.7.1.48). Catalysed by uridine kinase: DS731_17930.
  UMP => Uracil. UMP + H2O <=> Uracil + D-Ribose 5-phosphate (R12955, EC 3.2.2.10). Catalysed by pyrimidine/purine-5'-nucleotide nucleosidase: DS731_06030.
  Uridine => UMP. GTP + Uridine <=> GDP + UMP (R00968, EC 2.7.1.48). Catalysed by uridine kinase: DS731_17930.
  Uridine <=> Uracil. Uridine + Orthophosphate <=> Uracil + alpha-D-Ribose 1-phosphate (R01876, EC 2.4.2.2). Catalysed by purine/pyrimidine-nucleoside phosphorylase: DS731_01760.
  CMP => Cytidine. CMP + H2O <=> Cytidine + Orthophosphate (R00511, EC 3.1.3.5). Catalysed by 5'/3'-nucleotidase: surE.
  Cytidine => CMP. ATP + Cytidine <=> ADP + CMP (R00513, EC 2.7.1.48). Catalysed by uridine kinase: DS731_17930.
  CMP <=> CDP. ATP + CMP <=> ADP + CDP (R00512, EC 2.7.4.25). Catalysed by CMP/dCMP kinase: DS731_11405.
  Cytidine => CMP. GTP + Cytidine <=> GDP + CMP (R00517, EC 2.7.1.48). Catalysed by uridine kinase: DS731_17930.
  Cytidine => Uridine. Cytidine + H2O <=> Uridine + Ammonia (R01878, EC 3.5.4.5). Catalysed by cytidine deaminase: cdd (DS731_10290).
  Cytidine <=> Cytosine. Cytidine + Orthophosphate <=> Cytosine + alpha-D-Ribose 1-phosphate (R02296, EC 2.4.2.2). Catalysed by purine/pyrimidine-nucleoside phosphorylase: DS731_01760.
  dUMP => dUDP. ATP + dUMP <=> ADP + dUDP (R02098, EC 2.7.4.9). Catalysed by dTMP kinase: DS731_11870.
  dUMP => Deoxyuridine. dUMP + H2O <=> Deoxyuridine + Orthophosphate (R02102, EC 3.1.3.5, 3.1.3.89). Catalysed by 5'/3'-nucleotidase: surE; 5'-deoxynucleotidase: DS731_08895, DS731_11805.
  Deoxyuridine => dUMP. ATP + Deoxyuridine <=> ADP + dUMP (R02099, EC 2.7.1.21). Catalysed by thymidine kinase: DS731_14985.
  dCMP => Deoxycytidine. dCMP + H2O <=> Deoxycytidine + Orthophosphate (R01664, EC 3.1.3.5, 3.1.3.89). Catalysed by 5'/3'-nucleotidase: surE; 5'-deoxynucleotidase: DS731_08895, DS731_11805.
  dCMP <=> dCDP. ATP + dCMP <=> ADP + dCDP (R01665, EC 2.7.4.25). Catalysed by CMP/dCMP kinase: DS731_11405.
  Deoxycytidine => Deoxyuridine. Deoxycytidine + H2O <=> Deoxyuridine + Ammonia (R02485, EC 3.5.4.5). Catalysed by cytidine deaminase: cdd.
  dCTP => dUTP. dCTP + H2O <=> dUTP + Ammonia (R02325, EC 3.5.4.13). Catalysed by dCTP deaminase: DS731_13420.
  dTMP => Thymidine. dTMP + H2O <=> Thymidine + Orthophosphate (R01569, EC 3.1.3.5, 3.1.3.89). Catalysed by 5'/3'-nucleotidase: surE; 5'-deoxynucleotidase: DS731_08895, DS731_11805.
  Thymidine => dTMP. ATP + Thymidine <=> ADP + dTMP (R01567, EC 2.7.1.21). Catalysed by thymidine kinase: DS731_14985.
  dTMP => Thymine. dTMP + H2O <=> Thymine + 2-Deoxy-D-ribose 1-phosphate (R12956, EC 3.2.2.10). Catalysed by pyrimidine/purine-5'-nucleotide nucleosidase: DS731_06030.
  Thymidine <=> Thymine. Thymidine + Orthophosphate <=> Thymine + 2-Deoxy-D-ribose 1-phosphate (R01570, EC 2.4.2.2). Catalysed by purine/pyrimidine-nucleoside phosphorylase: DS731_01760.
  dTTP => dTMP. dTTP + H2O <=> dTMP + Diphosphate (R11323, EC 3.6.1.9, 3.6.1.-). Catalysed by nucleoside triphosphate diphosphatase: DS731_04305; nucleoside triphosphate pyrophosphatase: DS731_19465.
  Adenosine <=> Adenine. Adenosine + Orthophosphate <=> Adenine + alpha-D-Ribose 1-phosphate (R01561, EC 2.4.2.1). Catalysed by purine-nucleoside/S-methyl-5'-thioadenosine phosphorylase / adenosine deaminase: pgeF; purine/pyrimidine-nucleoside phosphorylase: DS731_01760.
  Xanthosine 5'-phosphate => Xanthosine. Xanthosine 5'-phosphate + H2O <=> Xanthosine + Orthophosphate (R02719, EC 3.1.3.5). Catalysed by 5'/3'-nucleotidase: surE.
  Xanthosine <=> Xanthine. Xanthosine + Orthophosphate <=> Xanthine + alpha-D-Ribose 1-phosphate (R02297, EC 2.4.2.1). Catalysed by purine/pyrimidine-nucleoside phosphorylase: DS731_01760.
  ATP => AMP. ATP + H2O <=> AMP + Diphosphate (R00087, EC 3.6.1.9). Catalysed by nucleoside triphosphate diphosphatase: DS731_04305.
  GTP => GMP. GTP + H2O <=> GMP + Diphosphate (R00426, EC 3.6.1.9). Catalysed by nucleoside triphosphate diphosphatase: DS731_04305.
  UTP => UMP. UTP + H2O <=> UMP + Diphosphate (R00662, EC 3.6.1.9, 3.6.1.-). Catalysed by nucleoside triphosphate diphosphatase: DS731_04305; nucleoside triphosphate pyrophosphatase: DS731_19465; UTP pyrophosphatase: DS731_05185.
  CTP => CMP. CTP + H2O <=> CMP + Diphosphate (R00515, EC 3.6.1.9, 3.6.1.-). Catalysed by nucleoside triphosphate diphosphatase: DS731_04305; nucleoside triphosphate pyrophosphatase: DS731_19465.
  XTP => Xanthosine 5'-phosphate. XTP + H2O <=> Xanthosine 5'-phosphate + Diphosphate (R02720, EC 3.6.1.66). Catalysed by XTP/dITP diphosphohydrolase: rdgB (DS731_05795).
  dIDP <=> dITP. ATP + dIDP <=> ADP + dITP (R03530, EC 2.7.4.6). Catalysed by nucleoside-diphosphate kinase: DS731_14655.
  dITP => 2'-Deoxyinosine 5'-phosphate. dITP + H2O <=> 2'-Deoxyinosine 5'-phosphate + Diphosphate (R03531, EC 3.6.1.66). Catalysed by XTP/dITP diphosphohydrolase: rdgB.
  2'-Deoxyinosine 5'-phosphate => Deoxyinosine. 2'-Deoxyinosine 5'-phosphate + H2O <=> Deoxyinosine + Orthophosphate (R12958, EC 3.1.3.5, 3.1.3.89). Catalysed by 5'/3'-nucleotidase: surE; 5'-deoxynucleotidase: DS731_08895, DS731_11805.
  XTP => XDP. XTP + H2O <=> XDP + Orthophosphate (R12589, EC 3.6.1.73). Catalysed by inosine/xanthosine triphosphatase: yjjX (DS731_20915).
  ITP => IDP. ITP + H2O <=> IDP + Orthophosphate (R00719, EC 3.6.1.73). Catalysed by inosine/xanthosine triphosphatase: yjjX.
  IDP <=> ITP. ATP + IDP <=> ADP + ITP (R00722, EC 2.7.4.6). Catalysed by nucleoside-diphosphate kinase: DS731_14655.
  dAMP <=> dADP. ATP + dAMP <=> ADP + dADP (R01547, EC 2.7.4.3). Catalysed by adenylate kinase: DS731_13940.
  dAMP => Deoxyadenosine. dAMP + H2O <=> Deoxyadenosine + Orthophosphate (R02088, EC 3.1.3.5, 3.1.3.89). Catalysed by 5'/3'-nucleotidase: surE; 5'-deoxynucleotidase: DS731_08895, DS731_11805.
  Deoxyadenosine => Deoxyinosine. Deoxyadenosine + H2O <=> Deoxyinosine + Ammonia (R02556, EC 3.5.4.4). Catalysed by adenosine deaminase: DS731_12425.

Modules complete in this genome
  Adenine ribonucleotide biosynthesis, IMP => ADP,ATP (M00049)
  Guanine ribonucleotide biosynthesis, IMP => GDP,GTP (M00050)
  Pyrimidine ribonucleotide biosynthesis, UMP => UDP/UTP,CDP/CTP (M00052)
  Deoxyribonucleotide biosynthesis, ADP/GDP/CDP/UDP => dATP/dGTP/dCTP/dUTP (M00053)
  Pyrimidine deoxyribonucleotide biosynthesis, UDP => dTTP (M00938)
  Guanine ribonucleotide degradation, GMP => Urate (M00959)
  Adenine ribonucleotide degradation, AMP => Urate (M00958)
